A KEGG organism pathway
Organism: Streptomyces changanensis (Prokaryotes > Bacteria > Actinomycetota > Streptomyces)
Derived from the reference map by orthology, which does not show that the pathway is active here.

Reaction sequence 1
(1) Pyruvate => (S)-2-Acetolactate. (S)-2-Acetolactate + CO2 <=> 2 Pyruvate (R00226, EC 2.2.1.6). Catalysed by acetolactate synthase I/II/III large subunit: NRO40_09935, NRO40_10160, NRO40_21270; acetolactate synthase I/III small subunit: ilvN (NRO40_21275).
(2) (S)-2-Acetolactate <=> 3-Hydroxy-3-methyl-2-oxobutanoic acid (R05071, EC 1.1.1.86). Catalysed by ketol-acid reductoisomerase: ilvC (NRO40_21280).
(3) 3-Hydroxy-3-methyl-2-oxobutanoic acid => (R)-2,3-Dihydroxy-3-methylbutanoate. (R)-2,3-Dihydroxy-3-methylbutanoate + NADP+ <=> 3-Hydroxy-3-methyl-2-oxobutanoic acid + NADPH + H+ (R04440, EC 1.1.1.86). Catalysed by ketol-acid reductoisomerase: ilvC.
- Alternative to steps 2-3: (S)-2-Acetolactate => (R)-2,3-Dihydroxy-3-methylbutanoate. (R)-2,3-Dihydroxy-3-methylbutanoate + NADP+ <=> (S)-2-Acetolactate + NADPH + H+ (R04439, EC 1.1.1.86). Catalysed by ketol-acid reductoisomerase: ilvC.
(4) (R)-2,3-Dihydroxy-3-methylbutanoate => 3-Methyl-2-oxobutanoic acid. (R)-2,3-Dihydroxy-3-methylbutanoate <=> 3-Methyl-2-oxobutanoic acid + H2O (R04441, EC 4.2.1.9). Catalysed by dihydroxy-acid dehydratase: ilvD (NRO40_16995).
(5) 3-Methyl-2-oxobutanoic acid <=> L-Valine. L-Valine + 2-Oxoglutarate <=> 3-Methyl-2-oxobutanoic acid + L-Glutamate (R01214, EC 2.6.1.42). Catalysed by branched-chain amino acid aminotransferase: NRO40_04535, NRO40_21345.
(6) New starting compound: 2-Oxobutanoate => (S)-2-Aceto-2-hydroxybutanoate. Pyruvate + 2-Oxobutanoate <=> (S)-2-Aceto-2-hydroxybutanoate + CO2 (R08648, EC 2.2.1.6). Catalysed by acetolactate synthase I/II/III large subunit: NRO40_09935, NRO40_10160, NRO40_21270; acetolactate synthase I/III small subunit: ilvN.
(7) (S)-2-Aceto-2-hydroxybutanoate <=> (R)-3-Hydroxy-3-methyl-2-oxopentanoate (R05069, EC 1.1.1.86). Catalysed by ketol-acid reductoisomerase: ilvC.
(8) (R)-3-Hydroxy-3-methyl-2-oxopentanoate => (R)-2,3-Dihydroxy-3-methylpentanoate. (R)-2,3-Dihydroxy-3-methylpentanoate + NADP+ <=> (R)-3-Hydroxy-3-methyl-2-oxopentanoate + NADPH + H+ (R05068, EC 1.1.1.86). Catalysed by ketol-acid reductoisomerase: ilvC.
(9) (R)-2,3-Dihydroxy-3-methylpentanoate => (S)-3-Methyl-2-oxopentanoic acid. (R)-2,3-Dihydroxy-3-methylpentanoate <=> (S)-3-Methyl-2-oxopentanoic acid + H2O (R05070, EC 4.2.1.9). Catalysed by dihydroxy-acid dehydratase: ilvD.
(10) (S)-3-Methyl-2-oxopentanoic acid <=> L-Isoleucine. L-Isoleucine + 2-Oxoglutarate <=> (S)-3-Methyl-2-oxopentanoic acid + L-Glutamate (R02199, EC 2.6.1.42). Catalysed by branched-chain amino acid aminotransferase: NRO40_04535, NRO40_21345.

Reaction sequence 2
(1) L-Aspartate => 4-Phospho-L-aspartate. ATP + L-Aspartate <=> ADP + 4-Phospho-L-aspartate (R00480, EC 2.7.2.4). Catalysed by aspartate kinase: NRO40_16140.
(2) 4-Phospho-L-aspartate => L-Aspartate 4-semialdehyde. L-Aspartate 4-semialdehyde + Orthophosphate + NADP+ <=> 4-Phospho-L-aspartate + NADPH + H+ (R02291, EC 1.2.1.11). Catalysed by aspartate-semialdehyde dehydrogenase: NRO40_09590.
(3) L-Aspartate 4-semialdehyde => (2S,4S)-4-Hydroxy-2,3,4,5-tetrahydrodipicolinate. L-Aspartate 4-semialdehyde + Pyruvate <=> (2S,4S)-4-Hydroxy-2,3,4,5-tetrahydrodipicolinate + H2O (R10147, EC 4.3.3.7). Catalysed by 4-hydroxy-tetrahydrodipicolinate synthase: NRO40_03005, NRO40_06240, dapA (NRO40_06315), dapA (NRO40_22205), dapA (NRO40_29795).
(4) (2S,4S)-4-Hydroxy-2,3,4,5-tetrahydrodipicolinate => 2,3,4,5-Tetrahydrodipicolinate. 2,3,4,5-Tetrahydrodipicolinate + NAD+ + H2O <=> (2S,4S)-4-Hydroxy-2,3,4,5-tetrahydrodipicolinate + NADH + H+ (R04198, EC 1.17.1.8). Catalysed by 4-hydroxy-tetrahydrodipicolinate reductase: dapB (NRO40_22180). Alternatively: 2,3,4,5-Tetrahydrodipicolinate + NADP+ + H2O <=> (2S,4S)-4-Hydroxy-2,3,4,5-tetrahydrodipicolinate + NADPH + H+ (R04199, EC 1.17.1.8). Catalysed by 4-hydroxy-tetrahydrodipicolinate reductase: dapB.
(5) 2,3,4,5-Tetrahydrodipicolinate => N-Succinyl-2-L-amino-6-oxoheptanedioate. Succinyl-CoA + 2,3,4,5-Tetrahydrodipicolinate + H2O <=> CoA + N-Succinyl-2-L-amino-6-oxoheptanedioate (R04365, EC 2.3.1.117). Catalysed by 2,3,4,5-tetrahydropyridine-2,6-dicarboxylate N-succinyltransferase: dapD (NRO40_06325).
(6) N-Succinyl-2-L-amino-6-oxoheptanedioate => N-Succinyl-LL-2,6-diaminoheptanedioate. N-Succinyl-LL-2,6-diaminoheptanedioate + 2-Oxoglutarate <=> N-Succinyl-2-L-amino-6-oxoheptanedioate + L-Glutamate (R04475, EC 2.6.1.17). Catalysed by acetylornithine/N-succinyldiaminopimelate aminotransferase: NRO40_04680; N-succinyldiaminopimelate aminotransferase: NRO40_15930.
(7) N-Succinyl-LL-2,6-diaminoheptanedioate => LL-2,6-Diaminoheptanedioate. N-Succinyl-LL-2,6-diaminoheptanedioate + H2O <=> Succinate + LL-2,6-Diaminoheptanedioate (R02734, EC 3.5.1.18). Catalysed by succinyl-diaminopimelate desuccinylase: dapE (NRO40_19590).
(8) LL-2,6-Diaminoheptanedioate <=> meso-2,6-Diaminoheptanedioate (R02735, EC 5.1.1.7). Catalysed by diaminopimelate epimerase: dapF (NRO40_22430).
(9) meso-2,6-Diaminoheptanedioate => L-Lysine. meso-2,6-Diaminoheptanedioate <=> L-Lysine + CO2 (R00451, EC 4.1.1.20). Catalysed by diaminopimelate decarboxylase: NRO40_11725, lysA (NRO40_20585), NRO40_23930.

Reaction sequence 3
(1) 5-Phospho-alpha-D-ribose 1-diphosphate => 1-(5-Phospho-D-ribosyl)-ATP. 1-(5-Phospho-D-ribosyl)-ATP + Diphosphate <=> ATP + 5-Phospho-alpha-D-ribose 1-diphosphate (R01071, EC 2.4.2.17). Catalysed by ATP phosphoribosyltransferase: hisG (NRO40_04000).
(2) 1-(5-Phospho-D-ribosyl)-ATP => Phosphoribosyl-AMP. 1-(5-Phospho-D-ribosyl)-ATP + H2O <=> Phosphoribosyl-AMP + Diphosphate (R04035, EC 3.6.1.31). Catalysed by phosphoribosyl-ATP pyrophosphohydrolase: NRO40_04005.
(3) Phosphoribosyl-AMP => 5-(5-Phospho-D-ribosylaminoformimino)-1-(5-phosphoribosyl)-imidazole-4-carboxamide. Phosphoribosyl-AMP + H2O <=> 5-(5-Phospho-D-ribosylaminoformimino)-1-(5-phosphoribosyl)-imidazole-4-carboxamide (R04037, EC 3.5.4.19). Catalysed by phosphoribosyl-AMP cyclohydrolase: hisI (NRO40_06835).
(4) 5-(5-Phospho-D-ribosylaminoformimino)-1-(5-phosphoribosyl)-imidazole-4-carboxamide <=> N-(5'-Phospho-D-1'-ribulosylformimino)-5-amino-1-(5''-phospho-D-ribosyl)-4-imidazolecarboxamide (R04640, EC 5.3.1.16). Catalysed by phosphoribosyl isomerase A: priA (NRO40_06855).
(5) N-(5'-Phospho-D-1'-ribulosylformimino)-5-amino-1-(5''-phospho-D-ribosyl)-4-imidazolecarboxamide => D-erythro-1-(Imidazol-4-yl)glycerol 3-phosphate. N-(5'-Phospho-D-1'-ribulosylformimino)-5-amino-1-(5''-phospho-D-ribosyl)-4-imidazolecarboxamide + L-Glutamine <=> D-erythro-1-(Imidazol-4-yl)glycerol 3-phosphate + 1-(5'-Phosphoribosyl)-5-amino-4-imidazolecarboxamide + L-Glutamate (R04558, EC 4.3.2.10). Catalysed by imidazole glycerol-phosphate synthase subunit HisF: hisF (NRO40_06845); imidazole glycerol-phosphate synthase subunit HisH: hisH (NRO40_06860).
(6) D-erythro-1-(Imidazol-4-yl)glycerol 3-phosphate => 3-(Imidazol-4-yl)-2-oxopropyl phosphate. D-erythro-1-(Imidazol-4-yl)glycerol 3-phosphate <=> 3-(Imidazol-4-yl)-2-oxopropyl phosphate + H2O (R03457, EC 4.2.1.19). Catalysed by imidazoleglycerol-phosphate dehydratase: hisB (NRO40_06870).
(7) 3-(Imidazol-4-yl)-2-oxopropyl phosphate => L-Histidinol phosphate. L-Histidinol phosphate + 2-Oxoglutarate <=> 3-(Imidazol-4-yl)-2-oxopropyl phosphate + L-Glutamate (R03243, EC 2.6.1.9). Catalysed by histidinol-phosphate aminotransferase: cobC (NRO40_06055), NRO40_06875, NRO40_09980, hisC (NRO40_15155), NRO40_23655.
(8) L-Histidinol phosphate => L-Histidinol. L-Histidinol phosphate + H2O <=> L-Histidinol + Orthophosphate (R03013, EC 3.1.3.15). Catalysed by histidinol-phosphatase: NRO40_19955.
(9) L-Histidinol => L-Histidinal. L-Histidinol + NAD+ <=> L-Histidinal + NADH + H+ (R03012, EC 1.1.1.23). Catalysed by histidinol dehydrogenase: hisD (NRO40_06880).
(10) L-Histidinal => L-Histidine. L-Histidinal + H2O + NAD+ <=> L-Histidine + NADH + H+ (R01163, EC 1.1.1.23). Catalysed by histidinol dehydrogenase: hisD.

Reaction sequence 4
(1) Glycerone phosphate <=> D-Glyceraldehyde 3-phosphate. D-Glyceraldehyde 3-phosphate <=> Glycerone phosphate (R01015, EC 5.3.1.1). Catalysed by triosephosphate isomerase (TIM): tpiA (NRO40_06450).
(2) D-Glyceraldehyde 3-phosphate <=> 3-Phospho-D-glyceroyl phosphate. D-Glyceraldehyde 3-phosphate + Orthophosphate + NAD+ <=> 3-Phospho-D-glyceroyl phosphate + NADH + H+ (R01061, EC 1.2.1.12). Catalysed by glyceraldehyde 3-phosphate dehydrogenase (phosphorylating): gap (NRO40_01820), NRO40_02475, gap (NRO40_06460).
(3) 3-Phospho-D-glyceroyl phosphate <=> 3-Phospho-D-glycerate. ATP + 3-Phospho-D-glycerate <=> ADP + 3-Phospho-D-glyceroyl phosphate (R01512, EC 2.7.2.3). Catalysed by phosphoglycerate kinase: NRO40_06455.
(4) 3-Phospho-D-glycerate <=> 2-Phospho-D-glycerate. 2-Phospho-D-glycerate <=> 3-Phospho-D-glycerate (R01518, EC 5.4.2.11). Catalysed by 2,3-bisphosphoglycerate-dependent phosphoglycerate mutase: NRO40_13635.
(5) 2-Phospho-D-glycerate <=> Phosphoenolpyruvate. 2-Phospho-D-glycerate <=> Phosphoenolpyruvate + H2O (R00658, EC 4.2.1.11). Catalysed by enolase 1/2/3: eno (NRO40_11870).
(6) Phosphoenolpyruvate => Pyruvate. ATP + Pyruvate <=> ADP + Phosphoenolpyruvate (R00200, EC 2.7.1.40). Catalysed by pyruvate kinase: pyk (NRO40_06715), pyk (NRO40_20900).

Reaction sequence 5
(1) L-Aspartate => 4-Phospho-L-aspartate. Reaction R00480 (NRO40_16140), as in step 1 of reaction sequence 2.
(2) 4-Phospho-L-aspartate => L-Aspartate 4-semialdehyde. Reaction R02291 (NRO40_09590), as in step 2 of reaction sequence 2.
(3) L-Aspartate 4-semialdehyde => L-Homoserine. L-Homoserine + NAD+ <=> L-Aspartate 4-semialdehyde + NADH + H+ (R01773, EC 1.1.1.3). Catalysed by homoserine dehydrogenase: NRO40_20590. Alternatively: L-Homoserine + NADP+ <=> L-Aspartate 4-semialdehyde + NADPH + H+ (R01775, EC 1.1.1.3). Catalysed by homoserine dehydrogenase: NRO40_20590.
(4) L-Homoserine => O-Phospho-L-homoserine. ATP + L-Homoserine <=> ADP + O-Phospho-L-homoserine (R01771, EC 2.7.1.39). Catalysed by homoserine kinase: thrB (NRO40_20600).
(5) O-Phospho-L-homoserine => L-Threonine. O-Phospho-L-homoserine + H2O <=> L-Threonine + Orthophosphate (R01466, EC 4.2.3.1). Catalysed by threonine synthase: NRO40_00555, thrC (NRO40_13415), thrC (NRO40_20595).

Reaction sequence 6
(1) L-Glutamate => N-Acetyl-L-glutamate. Acetyl-CoA + L-Glutamate <=> CoA + N-Acetyl-L-glutamate (R00259, EC 2.3.1.1). Catalysed by amino-acid N-acetyltransferase: NRO40_16900; glutamate N-acetyltransferase / amino-acid N-acetyltransferase: argJ (NRO40_04690); N-acetylglutamate synthase: NRO40_19565.
(2) N-Acetyl-L-glutamate => N-Acetyl-L-glutamate 5-phosphate. ATP + N-Acetyl-L-glutamate <=> ADP + N-Acetyl-L-glutamate 5-phosphate (R02649, EC 2.7.2.8). Catalysed by acetylglutamate kinase: argB (NRO40_04685).
(3) N-Acetyl-L-glutamate 5-phosphate => N-Acetyl-L-glutamate 5-semialdehyde. N-Acetyl-L-glutamate 5-semialdehyde + Orthophosphate + NADP+ <=> N-Acetyl-L-glutamate 5-phosphate + NADPH + H+ (R03443, EC 1.2.1.38). Catalysed by N-acetyl-gamma-glutamyl-phosphate reductase: argC (NRO40_04695).
(4) N-Acetyl-L-glutamate 5-semialdehyde => N-Acetylornithine. N-Acetylornithine + 2-Oxoglutarate <=> N-Acetyl-L-glutamate 5-semialdehyde + L-Glutamate (R02283, EC 2.6.1.11). Catalysed by acetylornithine/N-succinyldiaminopimelate aminotransferase: NRO40_04680.
(5) N-Acetylornithine => L-Ornithine. N-Acetylornithine + L-Glutamate <=> L-Ornithine + N-Acetyl-L-glutamate (R02282, EC 2.3.1.35). Catalysed by glutamate N-acetyltransferase / amino-acid N-acetyltransferase: argJ.

Reaction sequence 7
(1) D-Fructose 6-phosphate + D-Glyceraldehyde 3-phosphate <=> D-Erythrose 4-phosphate + D-Xylulose 5-phosphate (R01067, EC 2.2.1.1). Catalysed by transketolase: tkt (NRO40_06400), NRO40_24895.
(2) D-Erythrose 4-phosphate + D-Fructose 6-phosphate <=> Sedoheptulose 7-phosphate + D-Glyceraldehyde 3-phosphate. Sedoheptulose 7-phosphate + D-Glyceraldehyde 3-phosphate <=> D-Erythrose 4-phosphate + D-Fructose 6-phosphate (R08575, EC 2.2.1.2). Catalysed by transaldolase: tal (NRO40_06405).
(3) Sedoheptulose 7-phosphate + D-Glyceraldehyde 3-phosphate <=> D-Ribose 5-phosphate + D-Xylulose 5-phosphate (R01641, EC 2.2.1.1). Catalysed by transketolase: tkt, NRO40_24895.
(4) D-Xylulose 5-phosphate <=> D-Ribulose 5-phosphate. D-Ribulose 5-phosphate <=> D-Xylulose 5-phosphate (R01529, EC 5.1.3.1). Catalysed by ribulose-phosphate 3-epimerase: rpe (NRO40_04140).
(5) D-Ribulose 5-phosphate <=> D-Ribose 5-phosphate. D-Ribose 5-phosphate <=> D-Ribulose 5-phosphate (R01056, EC 5.3.1.6). Catalysed by ribose 5-phosphate isomerase B: NRO40_09530.

Reaction sequence 8
(1) 3-Phospho-D-glycerate <=> 3-Phosphonooxypyruvate. 3-Phospho-D-glycerate + NAD+ <=> 3-Phosphonooxypyruvate + NADH + H+ (R01513, EC 1.1.1.95). Catalysed by D-3-phosphoglycerate dehydrogenase / 2-oxoglutarate reductase: serA (NRO40_21285).
(2) 3-Phosphonooxypyruvate <=> O-Phospho-L-serine. O-Phospho-L-serine + 2-Oxoglutarate <=> 3-Phosphonooxypyruvate + L-Glutamate (R04173, EC 2.6.1.52). Catalysed by phosphoserine aminotransferase: serC (NRO40_13090).
(3) O-Phospho-L-serine => L-Serine. O-Phospho-L-serine + H2O <=> L-Serine + Orthophosphate (R00582, EC 3.1.3.3). Catalysed by phosphoserine phosphatase: serB (NRO40_05830).

Reaction sequence 9
(1) Oxaloacetate + Acetyl-CoA => Citrate. Citrate + CoA <=> Acetyl-CoA + H2O + Oxaloacetate (R00351, EC 2.3.3.1). Catalysed by citrate synthase: NRO40_10065, NRO40_13030.
(2) Citrate => Isocitrate. Citrate <=> cis-Aconitate + H2O (R01325, EC 4.2.1.3). Catalysed by aconitate hydratase: NRO40_23445. Then: Isocitrate <=> cis-Aconitate + H2O (R01900, EC 4.2.1.3). Catalysed by aconitate hydratase: NRO40_23445. Alternatively: Citrate <=> Isocitrate (R01324, EC 4.2.1.3). Catalysed by aconitate hydratase: NRO40_23445.
(3) Isocitrate => 2-Oxoglutarate. Isocitrate + NADP+ <=> Oxalosuccinate + NADPH + H+ (R01899, EC 1.1.1.42). Catalysed by isocitrate dehydrogenase: NRO40_26595. Then: Oxalosuccinate <=> 2-Oxoglutarate + CO2 (R00268, EC 1.1.1.42). Catalysed by isocitrate dehydrogenase: NRO40_26595. Alternatively: Isocitrate + NADP+ <=> 2-Oxoglutarate + CO2 + NADPH + H+ (R00267, EC 1.1.1.42). Catalysed by isocitrate dehydrogenase: NRO40_26595.

Reaction sequence 10
(1) L-Glutamate => L-Glutamyl 5-phosphate. ATP + L-Glutamate <=> ADP + L-Glutamyl 5-phosphate (R00239, EC 2.7.2.11). Catalysed by glutamate 5-kinase: proB (NRO40_09305).
(2) L-Glutamyl 5-phosphate => L-Glutamate 5-semialdehyde. L-Glutamate 5-semialdehyde + Orthophosphate + NADP+ <=> L-Glutamyl 5-phosphate + NADPH + H+ (R03313, EC 1.2.1.41). Catalysed by glutamate-5-semialdehyde dehydrogenase: NRO40_09295.
(3) L-Glutamate 5-semialdehyde => (S)-1-Pyrroline-5-carboxylate. L-Glutamate 5-semialdehyde <=> (S)-1-Pyrroline-5-carboxylate + H2O (R03314). Non-enzymatic.
(4) (S)-1-Pyrroline-5-carboxylate => L-Proline. L-Proline + NADP+ <=> (S)-1-Pyrroline-5-carboxylate + NADPH + H+ (R01251, EC 1.5.1.2). Catalysed by pyrroline-5-carboxylate reductase: proC (NRO40_17015).

Reaction sequence 11
(1) Carbamoyl phosphate + L-Ornithine => L-Citrulline. Carbamoyl phosphate + L-Ornithine <=> Orthophosphate + L-Citrulline (R01398, EC 2.1.3.3). Catalysed by ornithine carbamoyltransferase: argF (NRO40_23240).
(2) L-Citrulline + L-Aspartate => N-(L-Arginino)succinate. ATP + L-Citrulline + L-Aspartate <=> AMP + Diphosphate + N-(L-Arginino)succinate (R01954, EC 6.3.4.5). Catalysed by argininosuccinate synthase: NRO40_04665.
(3) N-(L-Arginino)succinate => L-Arginine + Fumarate. N-(L-Arginino)succinate <=> Fumarate + L-Arginine (R01086, EC 4.3.2.1). Catalysed by argininosuccinate lyase: argH (NRO40_04660).

Reaction sequence 12
(1) L-Serine + L-Homocysteine => L-Cystathionine. L-Serine + L-Homocysteine <=> L-Cystathionine + H2O (R01290, EC 4.2.1.22). Catalysed by cystathionine beta-synthase: NRO40_11785.
(2) L-Cystathionine => L-Cysteine. L-Cystathionine + H2O <=> L-Cysteine + Ammonia + 2-Oxobutanoate (R01001, EC 4.4.1.1). Catalysed by cystathionine gamma-lyase: NRO40_15100.

Reaction sequence 13 (genes listed for only part of it)
(1) L-Aspartate => 4-Phospho-L-aspartate. Reaction R00480 (NRO40_16140), as in step 1 of reaction sequence 2.
(2) 4-Phospho-L-aspartate => L-Aspartate 4-semialdehyde. Reaction R02291 (NRO40_09590), as in step 2 of reaction sequence 2.
(3) L-Aspartate 4-semialdehyde => L-Homoserine. Reaction R01773 (NRO40_20590), as in step 3 of reaction sequence 5. Alternatively: Reaction R01775 (NRO40_20590), as in step 3 of reaction sequence 5.
(4) L-Homoserine => O-Succinyl-L-homoserine. Reaction R01777. No gene is listed for this step.
(5) O-Succinyl-L-homoserine => L-Cystathionine. O-Succinyl-L-homoserine + L-Cysteine <=> L-Cystathionine + Succinate (R03260, EC 2.5.1.48). Catalysed by cystathionine gamma-synthase: NRO40_19020.
(6) From the product of step 3: L-Homoserine => O-Phospho-L-homoserine. Reaction R01771 (thrB), as in step 4 of reaction sequence 5.
(7) O-Phospho-L-homoserine => L-Cystathionine. Reaction R13363. No gene is listed for this step.
(8) L-Cystathionine => L-Homocysteine. L-Cystathionine + H2O <=> L-Homocysteine + Ammonia + Pyruvate (R01286, EC 4.4.1.13). Catalysed by cysteine-S-conjugate beta-lyase: NRO40_15970.
(9) L-Homocysteine => L-Methionine. 5-Methyltetrahydrofolate + L-Homocysteine <=> Tetrahydrofolate + L-Methionine (R00946, EC 2.1.1.13). Catalysed by 5-methyltetrahydrofolate--homocysteine methyltransferase: metH (NRO40_05045).

Reaction sequence 14 (genes listed for only part of it)
(1) Phosphoenolpyruvate + D-Erythrose 4-phosphate => 2-Dehydro-3-deoxy-D-arabino-heptonate 7-phosphate. Phosphoenolpyruvate + D-Erythrose 4-phosphate + H2O <=> 2-Dehydro-3-deoxy-D-arabino-heptonate 7-phosphate + Orthophosphate (R01826, EC 2.5.1.54). Catalysed by 3-deoxy-7-phosphoheptulonate synthase: NRO40_07215, NRO40_23335, NRO40_27025.
(2) 2-Dehydro-3-deoxy-D-arabino-heptonate 7-phosphate => 3-Dehydroquinate. 2-Dehydro-3-deoxy-D-arabino-heptonate 7-phosphate <=> 3-Dehydroquinate + Orthophosphate (R03083, EC 4.2.3.4). Catalysed by 3-dehydroquinate synthase: aroB (NRO40_04280).
(3) 3-Dehydroquinate => 3-Dehydroshikimate. 3-Dehydroquinate <=> 3-Dehydroshikimate + H2O (R03084, EC 4.2.1.10). Catalysed by 3-dehydroquinate dehydratase II: aroQ (NRO40_04275).
(4) 3-Dehydroshikimate => Shikimate. Reaction R02413. No gene is listed for this step.
(5) Shikimate => Shikimate 3-phosphate. ATP + Shikimate <=> ADP + Shikimate 3-phosphate (R02412, EC 2.7.1.71). Catalysed by shikimate kinase: NRO40_04285.
(6) Shikimate 3-phosphate => 5-O-(1-Carboxyvinyl)-3-phosphoshikimate. Phosphoenolpyruvate + Shikimate 3-phosphate <=> Orthophosphate + 5-O-(1-Carboxyvinyl)-3-phosphoshikimate (R03460, EC 2.5.1.19). Catalysed by 3-phosphoshikimate 1-carboxyvinyltransferase: aroA (NRO40_19975).
(7) 5-O-(1-Carboxyvinyl)-3-phosphoshikimate => Chorismate. 5-O-(1-Carboxyvinyl)-3-phosphoshikimate <=> Chorismate + Orthophosphate (R01714, EC 4.2.3.5). Catalysed by chorismate synthase: aroC (NRO40_04290).

Reaction sequence 15
(1) Chorismate => Anthranilate. Chorismate + Ammonia <=> Anthranilate + Pyruvate + H2O (R00985, EC 4.1.3.27). Catalysed by anthranilate synthase component I: NRO40_06830. Alternatively: Chorismate + L-Glutamine <=> Anthranilate + Pyruvate + L-Glutamate (R00986, EC 4.1.3.27). Catalysed by anthranilate synthase component I: NRO40_06830.
(2) Anthranilate => N-(5-Phospho-D-ribosyl)anthranilate. N-(5-Phospho-D-ribosyl)anthranilate + Diphosphate <=> Anthranilate + 5-Phospho-alpha-D-ribose 1-diphosphate (R01073, EC 2.4.2.18). Catalysed by anthranilate phosphoribosyltransferase: trpD (NRO40_07335).
(3) N-(5-Phospho-D-ribosyl)anthranilate <=> 1-(2-Carboxyphenylamino)-1-deoxy-D-ribulose 5-phosphate (R03509, EC 5.3.1.24). Catalysed by phosphoribosyl isomerase A: priA.
(4) 1-(2-Carboxyphenylamino)-1-deoxy-D-ribulose 5-phosphate => Indoleglycerol phosphate. 1-(2-Carboxyphenylamino)-1-deoxy-D-ribulose 5-phosphate <=> Indoleglycerol phosphate + CO2 + H2O (R03508, EC 4.1.1.48). Catalysed by indole-3-glycerol phosphate synthase: trpC (NRO40_06810).
(5) Indoleglycerol phosphate => L-Tryptophan. L-Serine + Indoleglycerol phosphate <=> L-Tryptophan + D-Glyceraldehyde 3-phosphate + H2O (R02722, EC 4.2.1.20). Catalysed by tryptophan synthase alpha chain: trpA (NRO40_06795); tryptophan synthase beta chain: trpB (NRO40_06800).

Reaction sequence 16
(1) Chorismate <=> Prephenate (R01715, EC 5.4.99.5). Catalysed by chorismate mutase: NRO40_06740; chorismate mutase: NRO40_18290.
(2) Prephenate => Phenylpyruvate. Prephenate <=> Phenylpyruvate + H2O + CO2 (R01373, EC 4.2.1.51). Catalysed by prephenate dehydratase: pheA (NRO40_15250).
(3) Phenylpyruvate => L-Phenylalanine. L-Phenylalanine + 2-Oxoglutarate <=> Phenylpyruvate + L-Glutamate (R00694, EC 2.6.1.1, 2.6.1.9). Catalysed by aspartate aminotransferase: NRO40_17810; aspartate aminotransferase: NRO40_24815; histidinol-phosphate aminotransferase: cobC, NRO40_06875, NRO40_09980, hisC, NRO40_23655.

Reaction sequence 17
(1) Chorismate => Prephenate. Reaction R01715 (NRO40_06740, NRO40_18290), as in step 1 of reaction sequence 16.
(2) Prephenate => 3-(4-Hydroxyphenyl)pyruvate. Prephenate + NAD+ <=> 3-(4-Hydroxyphenyl)pyruvate + CO2 + NADH + H+ (R01728, EC 1.3.1.12). Catalysed by prephenate dehydrogenase: NRO40_05595.
(3) 3-(4-Hydroxyphenyl)pyruvate => L-Tyrosine. L-Tyrosine + 2-Oxoglutarate <=> 3-(4-Hydroxyphenyl)pyruvate + L-Glutamate (R00734, EC 2.6.1.1, 2.6.1.9). Catalysed by aspartate aminotransferase: NRO40_17810; aspartate aminotransferase: NRO40_24815; histidinol-phosphate aminotransferase: cobC, NRO40_06875, NRO40_09980, hisC, NRO40_23655.

Reaction sequence 18 (genes listed for only part of it)
(1) Pyruvate => (R)-2-Methylmalate. Reaction R07399. No gene is listed for this step.
(2) (R)-2-Methylmalate => 2-Methylmaleate. (R)-2-Methylmalate <=> 2-Methylmaleate + H2O (R03896, EC 4.2.1.35). Catalysed by 3-isopropylmalate/(R)-2-methylmalate dehydratase large subunit: leuC (NRO40_21505); 3-isopropylmalate/(R)-2-methylmalate dehydratase small subunit: leuD (NRO40_21510).
(3) 2-Methylmaleate => D-erythro-3-Methylmalate. 2-Methylmaleate + H2O <=> D-erythro-3-Methylmalate (R03898, EC 4.2.1.35). Catalysed by 3-isopropylmalate/(R)-2-methylmalate dehydratase large subunit: leuC; 3-isopropylmalate/(R)-2-methylmalate dehydratase small subunit: leuD.
(4) D-erythro-3-Methylmalate => 2-Oxobutanoate. 2-Oxobutanoate + CO2 + NADH + H+ <=> D-erythro-3-Methylmalate + NAD+ (R00994, EC 1.1.1.85). Catalysed by 3-isopropylmalate dehydrogenase: NRO40_21340.

Reaction sequence 19 (genes listed for only part of it)
(1) D-Ribulose 5-phosphate + Formaldehyde <=> D-arabino-Hex-3-ulose 6-phosphate. Reaction R05338. No gene is listed for this step.
(2) D-arabino-Hex-3-ulose 6-phosphate <=> D-Fructose 6-phosphate. Reaction R05339. No gene is listed for this step.
(3) D-Fructose 6-phosphate <=> D-Fructose 1,6-bisphosphate. ATP + D-Fructose 6-phosphate <=> ADP + D-Fructose 1,6-bisphosphate (R00756, EC 2.7.1.11). Catalysed by ATP-dependent phosphofructokinase / diphosphate-dependent phosphofructokinase: NRO40_03255, NRO40_20915.
(4) D-Fructose 1,6-bisphosphate <=> D-Glyceraldehyde 3-phosphate. D-Fructose 1,6-bisphosphate <=> Glycerone phosphate + D-Glyceraldehyde 3-phosphate (R01068, EC 4.1.2.13). Catalysed by fructose-bisphosphate aldolase, class II: NRO40_13465, fbaA (NRO40_15965).

Further reactions
- L-Threonine => 2-Oxobutanoate. L-Threonine <=> 2-Oxobutanoate + Ammonia (R00996, EC 4.3.1.19). Catalysed by threonine dehydratase: NRO40_12860, ilvA (NRO40_19040).
- L-Methionine => S-Adenosyl-L-methionine. Orthophosphate + Diphosphate + S-Adenosyl-L-methionine <=> ATP + L-Methionine + H2O (R00177, EC 2.5.1.6). Catalysed by S-adenosylmethionine synthetase: metK (NRO40_04185).
- L-Arogenate => L-Phenylalanine. L-Arogenate <=> L-Phenylalanine + H2O + CO2 (R00691, EC 4.2.1.51). Catalysed by prephenate dehydratase: pheA.
- O-Acetyl-L-serine + Hydrogen sulfide => L-Cysteine. O-Acetyl-L-serine + Hydrogen sulfide <=> L-Cysteine + Acetate (R00897, EC 2.5.1.47). Catalysed by cysteine synthase: NRO40_00085, NRO40_02795, NRO40_26870.
- D-Ribose 5-phosphate => 5-Phospho-alpha-D-ribose 1-diphosphate. ATP + D-Ribose 5-phosphate <=> AMP + 5-Phospho-alpha-D-ribose 1-diphosphate (R01049, EC 2.7.6.1). Catalysed by ribose-phosphate pyrophosphokinase: NRO40_12035.
- L-Aspartate 4-semialdehyde => L-2,4-Diaminobutanoate. L-Glutamate + L-Aspartate 4-semialdehyde <=> 2-Oxoglutarate + L-2,4-Diaminobutanoate (R06977, EC 2.6.1.76). Catalysed by diaminobutyrate-2-oxoglutarate transaminase: ectB (NRO40_06095), NRO40_22455, NRO40_24150.
- 3-Methyl-2-oxobutanoic acid => alpha-Isopropylmalate. alpha-Isopropylmalate + CoA <=> Acetyl-CoA + 3-Methyl-2-oxobutanoic acid + H2O (R01213, EC 2.3.3.13). Catalysed by 2-isopropylmalate synthase: leuA (NRO40_09070), cimA (NRO40_21380).
- alpha-Isopropylmalate => (2R,3S)-3-Isopropylmalate. (2R,3S)-3-Isopropylmalate <=> alpha-Isopropylmalate (R10170, EC 4.2.1.33). Catalysed by 3-isopropylmalate/(R)-2-methylmalate dehydratase large subunit: leuC; 3-isopropylmalate/(R)-2-methylmalate dehydratase small subunit: leuD.
- (2R,3S)-3-Isopropylmalate => 4-Methyl-2-oxopentanoate. (2R,3S)-3-Isopropylmalate + NAD+ <=> 4-Methyl-2-oxopentanoate + CO2 + NADH + H+ (R10052, EC 1.1.1.85). Catalysed by 3-isopropylmalate dehydrogenase: NRO40_21340.
- L-Aspartate <=> Oxaloacetate. L-Aspartate + 2-Oxoglutarate <=> Oxaloacetate + L-Glutamate (R00355, EC 2.6.1.1). Catalysed by aspartate aminotransferase: NRO40_17810; aspartate aminotransferase: NRO40_24815.
- L-Aspartate => L-Asparagine. ATP + L-Aspartate + L-Glutamine + H2O <=> AMP + Diphosphate + L-Asparagine + L-Glutamate (R00578, EC 6.3.5.4). Catalysed by asparagine synthase (glutamine-hydrolysing): NRO40_02455, asnB (NRO40_22810), asnB (NRO40_27480), NRO40_28495.
- L-Glutamate => L-Glutamine. ATP + L-Glutamate + Ammonia <=> ADP + Orthophosphate + L-Glutamine (R00253, EC 6.3.1.2). Catalysed by glutamine synthetase: NRO40_04845, glnA (NRO40_07600), NRO40_07635, NRO40_07750.
- L-Glutamine => L-Glutamate. 2 L-Glutamate + NADP+ <=> L-Glutamine + 2-Oxoglutarate + NADPH + H+ (R00114, EC 1.4.1.13). Catalysed by glutamate synthase (NADPH) large chain: gltB (NRO40_06775); glutamate synthase (NADPH) small chain: NRO40_06770.
- L-Threonine <=> Glycine. L-Threonine <=> Glycine + Acetaldehyde (R00751, EC 4.1.2.48). Catalysed by threonine aldolase: NRO40_02910.
- Glycine <=> L-Serine. 5,10-Methylenetetrahydrofolate + Glycine + H2O <=> Tetrahydrofolate + L-Serine (R00945, EC 2.1.2.1). Catalysed by glycine hydroxymethyltransferase: NRO40_18550, NRO40_20645, NRO40_21090.
- L-Serine => Pyruvate. L-Serine <=> Pyruvate + Ammonia (R00220, EC 4.3.1.17, 4.3.1.19). Catalysed by L-serine dehydratase: NRO40_21085; threonine dehydratase: NRO40_12860, ilvA.
- 2-Oxoglutarate <=> L-Glutamate. L-Alanine + 2-Oxoglutarate <=> Pyruvate + L-Glutamate (R00258, EC 2.6.1.2). Catalysed by alanine-synthesizing transaminase: NRO40_06580, NRO40_19100.
- (S)-1-Pyrroline-5-carboxylate => L-Proline. L-Proline + NAD+ <=> (S)-1-Pyrroline-5-carboxylate + NADH + H+ (R01248, EC 1.5.1.2). Catalysed by pyrroline-5-carboxylate reductase: proC.
- O-Phospho-L-serine => L-Cysteine. O-Phospho-L-serine + Hydrogen sulfide <=> L-Cysteine + Orthophosphate (R07274, EC 2.5.1.47). Catalysed by cysteine synthase: NRO40_00085, NRO40_02795, NRO40_26870.
- L-Histidinol => L-Histidine. L-Histidinol + 2 NAD+ + H2O <=> L-Histidine + 2 NADH + 2 H+ (R01158, EC 1.1.1.23). Catalysed by histidinol dehydrogenase: hisD.
- L-Leucine <=> 4-Methyl-2-oxopentanoate. L-Leucine + 2-Oxoglutarate <=> 4-Methyl-2-oxopentanoate + L-Glutamate (R01090, EC 2.6.1.42). Catalysed by branched-chain amino acid aminotransferase: NRO40_04535, NRO40_21345.

The pathway described above: Biosynthesis of amino acids - Streptomyces changanensis
KEGG pathway schg01230
Class: Pathway map

This map presents a modular architecture of the biosynthesis pathways of twenty amino acids, which may be viewed as consisting of the core part and its extensions. The core part is the KEGG module for conversion of three-carbon compounds from glyceraldehyde-3P to pyruvate, together with the pathways around serine and glycine. This KEGG module is the most conserved one in the KEGG MODULE database and is found in almost all the completely sequenced genomes. The extensions are the pathways containing the reaction modules RM001, RM033, RM032, and RM002 for biosynthesis of branched-chain amino acids (left) and basic amino acids (bottom), and the pathways for biosynthesis of histidine and aromatic amino acids (top right). It is interesting to note that the so-called essential amino acids that cannot be synthesized in human and other organisms generally appear in these extensions. Furthermore, the bottom extension of basic amino acids appears to be most divergent containing multiple pathways for lysine biosynthesis and multiple gene sets for arginine biosynthesis.

Modules complete in this genome
- Valine/isoleucine biosynthesis, pyruvate => valine / 2-oxobutanoate => isoleucine (M00019)
- Serine biosynthesis, glycerate-3P => serine (M00020)
- Histidine biosynthesis, PRPP => histidine (M00026)
- Ornithine biosynthesis, glutamate => ornithine (M00028)
- Ectoine biosynthesis, aspartate => ectoine (M00033)
- Cysteine biosynthesis, homocysteine + serine => cysteine (M00338)
- Citrate cycle, first carbon oxidation, oxaloacetate => 2-oxoglutarate (M00010)
- Glycolysis, core module involving three-carbon compounds (M00002)
- PRPP biosynthesis, ribose-5P => PRPP (M00005)
- Pentose phosphate pathway, non-oxidative phase, fructose-6P => ribose-5P (M00007)
- Proline biosynthesis, glutamate => proline (M00015)
- Lysine biosynthesis, succinyl-DAP pathway, aspartate => lysine (M00016)
- Threonine biosynthesis, aspartate => homoserine => threonine (M00018)
- Isoleucine biosynthesis, threonine => 2-oxobutanoate => isoleucine (M00570)
- Leucine biosynthesis, 2-oxoisovalerate => 2-oxoisocaproate (M00432)
- Arginine biosynthesis, ornithine => arginine (M00844)
